504 (emmaatlls/git_repository_emma): genome-scale metabolic model of an organism or community that the file does not name
File 504.xml in the GitHub repository emmaatlls/git_repository_emma.

The model has 2792 reactions, 1842 metabolites and 1235 genes. Metabolites by compartment: cytosol 1176, periplasm 341, extracellular space 325.
The model file names no subsystems; reactions are grouped by the subsystem or pathway that their identifiers have in BiGG, VMH, KEGG or MetaCyc, so a group may be only a fragment of its pathway.

Subsystems (reactions, genes):
- Reactions with no subsystem: 327, 10
- Transport, Inner Membrane: 235, 144
- Transport, Outer Membrane Porin: 142, 6
- Fatty Acid Metabolism: 138, 11
- Transport: 132, 93
- Nucleotide Salvage Pathway: 128, 108
- Cofactor and Prosthetic Group Biosynthesis: 124, 133
- Alternate Carbon Metabolism: 115, 129
- Glycerophospholipid metabolism: 105, 26
- Transport, Outer Membrane: 85, 21
- PHAs Metabolism: 78, 2
- Inorganic Ion Transport and Metabolism: 71, 58
- Membrane Lipid Metabolism: 55, 23
- Oxidative Phosphorylation: 47, 69
- Cell Envelope Biosynthesis: 45, 37
- Transport, extracellular: 39, 26
- Arginine and proline metabolism: 38, 35
- Murein Recycling: 33, 36
- Cholesterol degradation: 29, 4
- Purine and Pyrimidine Biosynthesis: 26, 30
- Valine, leucine, and isoleucine metabolism: 24, 23
- Methionine Metabolism: 24, 23
- Nucleotide Metabolism: 21, 5
- Tyrosine, Tryptophan, and Phenylalanine Metabolism: 19, 25
- Glycolysis / Gluconeogenesis: 19, 27
- Transport, ABC system: 18, 15
- Alternate Carbon and Nitrogen source, Amines and Polyamines Metabolism: 18, 8
- Transport, solvent extrusion: 17, 12
- Threonine and Lysine Metabolism: 17, 24
- Histidine metabolism: 17, 23
- Pyruvate metabolism: 16, 13
- Murein Biosynthesis: 16, 11
- Folate Metabolism: 15, 16
- Amino Acid Metabolism: 15, 6
- Alternate Carbon and Nitrogen source, Dipeptide Metabolism: 14, 2
- Citric Acid Cycle: 14, 19
- Iron uptake and metabolism: 14, 12
- Cysteine Metabolism: 13, 22
- Nitrogen metabolism: 13, 15
- Pentose phosphate pathway: 12, 11
- Glycine and Serine Metabolism: 11, 15
- Butanoate metabolism: 11, 15
- Valine, leucine and isoleucine degradation: 11, 16
- Carbohydrates and related molecules: 11, 6
- ATP-driven transport: 11, 10
- Starch and sucrose metabolism: 11, 7
- Xenobiotic tolerance: 11, 7
- Lipopolysaccharide Biosynthesis / Recycling: 11, 10
- Lysine metabolism: 10, 9
- Alternate Carbon and Nitrogen source, D Amino acids Metabolism: 9, 1
- Lipids: 9, 7
- Cofactor and Prosthetic Group Metabolism: 9, 14
- Amino acids and related molecules: 9, 4
- Secondary transporters: 8, 5
- Alanine and Aspartate Metabolism: 8, 12
- Exchange and demand reactions: 8, 0
- Anaplerotic Reactions: 8, 9
- Aromatic Compounds Degradation, B Ketoadipate pathway: 7, 5
- Alternate Carbon, Levulinate Metabolism: 7, 1
- Fructose and mannose metabolism: 7, 4
- Sulfur metabolism: 7, 5
- Fatty acid activation: 7, 2
- Phosphate and sulfur: 7, 1
- Tyrosine metabolism: 6, 7
- Aromatic Compounds Degradation, Nicotinic acid pathway: 6, 3
- Methylglyoxal Metabolism: 6, 12
- Fatty Acid Degradation: 6, 5
- Aromatic Compound degradation: 6, 3
- Glutamate metabolism: 6, 7
- Glyoxylate and dicarboxylate metabolism: 6, 10
- Metabolite Repair: 6, 1
- Alternate Carbon, Ascorbate and Aldarate Metabolism: 5, 4
- Purine metabolism: 5, 5
- Alternate Carbon and Nitrogen source, Nucleotide Metabolism: 5, 3
- Phenylalanine, tyrosine and tryptophan biosynthesis: 5, 5
- Propanoate metabolism: 5, 3
- Pyrimidine metabolism: 5, 3
- Heavy Metal Tolerance: 5, 4
- 4 hydroxyphenylacetate catabolism: 5, 1
- Pyrimidine catabolism: 5, 4
- Alginate biosynthesis: 4, 2
- Nucleotides: 4, 4
- Galactose metabolism: 4, 3
- Energy Metabolism: 4, 4
- Membrane bioenergetics: 4, 3
- Central Metabolism: 4, 6
- Xylan Metabolism: 4, 2
- Glyoxylate Metabolism: 4, 6
- Glycolysis: 3, 3
- Lipid Metabolism: 3, 1
- Riboflavin metabolism: 3, 4
- Purine metabolism (De novo): 3, 4
- Lysine degradation: 3, 2
- Carbohydrate Metabolism: 3, 3
- Glycine, serine and threonine metabolism: 3, 3
- Cell Envelope Biosynthesis, Cellulose Metabolism: 3, 1
- Aromatic Compounds Degradation, Phenylacetyl CoA Catabolom: 3, 2
- Folate biosynthesis: 3, 2
- Glutathione metabolism: 3, 4
- Inorganic polyphosphates metabolism: 3, 2
- Fatty acid synthesis: 3, 3
- Mannan Metabolism: 3, 1
- Phenylalanine metabolism: 3, 5
- Alternate Carbon: 2, 2
- Benzoate degradation: 2, 3
- Aromatic Acid Breakdown: 2, 1
- Vitamins & Cofactor Biosynthesis: 2, 1
- Vitamins and Cofactor Biosynthesis: 2, 2
- Purine synthesis: 2, 1
- Selenoamino acid metabolism: 2, 1
- TCA cycle: 2, 3
- Glycerolipid metabolism: 2, 3
- Redox Metabolism: 2, 3
- Tryptophan metabolism: 2, 2
- ROS Detoxification: 2, 4
- Other Amino Acid Metabolism: 2, 1
- Fatty acid biosynthesis: 2, 1
- Glucan Metabolism: 2, 3
- Photorespiration/Glyoxylate Degredation: 2, 2
- Terpenoid backbone biosynthesis: 2, 2
- Aromatic Compounds Degradation, Toluene Pathway: 2, 0
- Oxidoreduction of electron transfer metabolites: 2, 2
- Channel-type facilitator: 2, 3
- Biomass and maintenance functions: 2, 2
- Vitamin B6 metabolism: 2, 1
- PEP-dependent transporter: 2, 2
- Aminosugar metabolism: 2, 2
- 1 2 Propanediol Catabolism: 1, 0
- Alternate Carbon and Nitrogen source, Hydroxy proline metabolism: 1, 1
- Amino acid metabolism: Valine, Leucine and Isoleucine biosynthesis: 1, 4
- Alternate Carbon, Butanediol Metabolism: 1, 2
- Nucleotides and nucleic acids: 1, 1
- Coenzymes and prosthetic groups: 1, 1
- Ubiquinone Biosynthesis: 1, 1
- beta-Alanine metabolism: 1, 1
- Cofactor and Prosthetic Group Biosynthesis, Pantothenate and CoA Biosynthesis: 1, 1
- Urea cycle/amino group metabolism: 1, 1
- Transport of unknown mechanism: 1, 0
- Cellulose Metabolism: 1, 1
- Carbon metabolism: 1, 1
- Sulfite metabolism: 1, 2
- Alternate Carbon and Nitrogen source, Ectoine Metabolism: 1, 1
- Phenylacetyl-CoA pathway: 1, 2
- Methane metabolism: 1, 6
- Photosynthesis: 1, 1
- Vitamin B12 and protoheme metabolism: 1, 1
- Putative Transporters: 1, 0
- Hydrogen production: 1, 1
- Fatty acid elongation: 1, 3
- L-alpha-aminoadipic acid (L-AAA) biosynthesis: 1, 0
- Laminarine Metabolism: 1, 2
- Cofactor and Prosthetic Group Biosynthesis, Terpenoid backbone biosynthesis: 1, 1
- Inositol Metabolism: 1, 1
- NAD Metabolism: 1, 1
- Nicotinate and nicotinamide metabolism: 1, 1
- Other: 1, 0
- NO3 transport: 1, 1
- Stickland Reaction: 1, 0
- D-Arginine and D-ornithine metabolism: 1, 0
- Porphyrin and chlorophyll metabolism: 1, 1
- Gluconeogenesis: 1, 1
- penicillin breakdown: 1, 1
- Translation: 1, 2
- Pyridoxine Metabolism: 1, 1
- UREA CYCLE: 1, 1

Biomass reaction Biomass reaction: 0.000223 10-Formyltetrahydrofolate [cytosol] + 0.513689 L-Alanine [cytosol] + 0.000223 S-Adenosyl-L-methionine [cytosol] + 0.295792 L-Arginine [cytosol] + 0.241055 L-Asparagine [cytosol] + 0.241055 L-Aspartate [cytosol] + 54.1248 ATP [cytosol] + 0.005205 Calcium [cytosol] + 0.005205 Chloride [cytosol] + 0.000576 Coenzyme A [cytosol] + 0.0001 Co2+ [cytosol] + 0.133508 CTP [cytosol] + 0.000709 Copper [cytosol] + 0.09158 L-Cysteine [cytosol] + 0.026166 DATP [cytosol] + 0.027017 DCTP [cytosol] + 0.027017 DGTP [cytosol] + 0.026166 DTTP [cytosol] + 0.000223 Flavin adenine dinucleotide oxidized [cytosol] + 0.006715 Fe2+ [cytosol] + 0.007808 Iron (Fe3+) [cytosol] + 0.26316 L-Glutamine [cytosol] + 0.26316 L-Glutamate [cytosol] + 0.612638 Glycine [cytosol] + 0.215096 GTP [cytosol] + 48.6015 H2O [cytosol] + 0.094738 L-Histidine [cytosol] + 0.290529 L-Isoleucine [cytosol] + 0.195193 Potassium [cytosol] + 0.019456 KDO(2)-lipid IV(A) [periplasm] + 0.450531 L-Leucine [cytosol] + 0.343161 L-Lysine [cytosol] + 0.153686 L-Methionine [cytosol] + 0.008675 Magnesium [cytosol] + 0.000223 5,10-Methylenetetrahydrofolate [cytosol] + 0.000691 Manganese [cytosol] + 0.0001 Menaquinol 8 [cytosol] + 0.013894 Two disacharide linked murein units, pentapeptide crosslinked tetrapeptide (A2pm->D-ala) (middle of chain) [periplasm] + 0.001831 Nicotinamide adenine dinucleotide [cytosol] + 0.000447 Nicotinamide adenine dinucleotide phosphate [cytosol] + 0.017868 Phosphatidylethanolamine (dihexadecanoyl, n-C16:0) [cytosol] + 0.045946 Phosphatidylethanolamine (dihexadecanoyl, n-C16:0) [periplasm] + 0.054154 Phosphatidylethanolamine (dihexadec-9enoyl, n-C16:1) [cytosol] + 0.02106 Phosphatidylethanolamine (dihexadec-9enoyl, n-C16:1) [periplasm] + 0.185265 L-Phenylalanine [cytosol] + 0.000223 Protoheme [cytosol] + 0.221055 L-Proline [cytosol] + 0.000223 Pyridoxal 5'-phosphate [cytosol] + 0.000223 Riboflavin C17H20N4O6 [cytosol] + 0.215792 L-Serine [cytosol] + 0.000223 Siroheme [cytosol] + 0.004338 Sulfate [cytosol] + 0.000223 5,6,7,8-Tetrahydrofolate [cytosol] + 0.000223 Thiamine diphosphate [cytosol] + 0.253687 L-Threonine [cytosol] + 0.056843 L-Tryptophan [cytosol] + 0.137896 L-Tyrosine [cytosol] + 0.144104 UTP [cytosol] + 0.423162 L-Valine [cytosol] + 0.000341 Zinc [cytosol] => 53.95 ADP [cytosol] + 53.95 H+ [cytosol] + 53.9457 Phosphate [cytosol] + 0.773903 Diphosphate [cytosol]